Pantothenate and coa biosynthesis in Saccharomyces cerevisiae S288C
Subsystem of The Consensus Genome-Scale Metabolic Model of Yeast (hongzhonglu/digital_cell_course), a genome-scale metabolic model of Saccharomyces cerevisiae S288C. It holds 10 reactions and 10 genes.

- 2-dehydropantoate + H+ + NADPH => (R)-pantoate + NADP(+) in the cytoplasm. 2-dehydropantoate 2-reductase (EC 1.1.1.169), encoded by PAN5 [YHR063C].
- (R)-pantoate + ATP + beta-alanine => (R)-pantothenate + AMP + diphosphate + H+ in the cytoplasm. pantothenate synthase (EC 6.3.2.1), encoded by PAN6 [YIL145C].
- (R)-pantothenate + ATP => (R)-4'-phosphopantothenic acid + ADP + H+ in the cytoplasm. pantothenate kinase (EC 2.7.1.33), encoded by CAB1 [YDR531W].
- (R)-4'-phosphopantothenic acid + CTP + L-cysteine => CMP + diphosphate + H+ + N-[(R)-4-phosphonopantothenoyl]-L-cysteine in the cytoplasm. phosphopantothenate-cysteine ligase (EC 6.3.2.5), encoded by CAB2 [YIL083C].
- H+ + N-[(R)-4-phosphonopantothenoyl]-L-cysteine => carbon dioxide + pantetheine 4'-phosphate in the cytoplasm. phosphopantothenoylcysteine decarboxylase (EC 4.1.1.36), encoded by CAB3 [YKL088W] and SIS2 [YKR072C] and VHS3 [YOR054C].
- ATP + H+ + pantetheine 4'-phosphate => 3'-dephospho-CoA + diphosphate in the cytoplasm. pantetheine-phosphate adenylyltransferase (EC 2.7.7.3), encoded by CAB4 [YGR277C]. PMID 19266201.
- 3'-dephospho-CoA + ATP => ADP + coenzyme A + H+ in the cytoplasm. dephospho-CoA kinase, encoded by CAB5 [YDR196C].
- 3-methyl-2-oxobutanoate + 5,10-methylenetetrahydrofolate + H2O => 2-dehydropantoate + THF in the mitochondrion. 3-methyl-2-oxobutanoate hydroxymethyltransferase (EC 2.1.2.11), encoded by ECM31 [YBR176W].
- ATP + H+ + pantetheine 4'-phosphate => 3'-dephospho-CoA + diphosphate in the mitochondrion. panthetheine-phosphate adenylyltransferase, no gene assigned.
- 3'-dephospho-CoA + ATP => ADP + coenzyme A + H+ in the mitochondrion. dephospho-CoA kinase (EC 2.7.1.24), encoded by CAB5 [YDR196C].

Genes: PAN5, ECM31, CAB5, CAB4, CAB1, PAN6, CAB2, CAB3, SIS2, VHS3